1316410.3 (emmamglass/Bacterial_Pathogens_GENRE_Database): Nitrotoluene degradation
Organism: Streptococcus sp. HSISS1
3 reactions and 1 gene.
The model file names no subsystems; reactions are grouped by the subsystem or pathway that their identifiers have in BiGG, VMH, KEGG or MetaCyc, so a group may be only a fragment of its pathway.
Gene identifiers with a prefix, such as adp:NCTC12871_01555, appear to be sequence matches in KEGG and can belong to other species.

- Trinitrotoluene + 2 NADPH + 2 H+ ⇌ 4-Hydroxylamino-2,6-dinitrotoluene + H2O + 2 NADP in the cytosol. rxn07804 (EC 1.-.-.-), encoded by adp:NCTC12871_01555.
- 2 NADH + 2 H+ + Trinitrotoluene ⇌ H2O + 2 NAD + 4-Hydroxylamino-2,6-dinitrotoluene in the cytosol. rxn07807 (EC 1.-.-.-), encoded by adp:NCTC12871_01555.
- 2 NADH + 2 H+ + Trinitrotoluene ⇌ 2-Hydroxylamino-4,6-dinitrotoluene + H2O + 2 NAD in the cytosol. rxn07832 (EC 1.-.-.-), encoded by adp:NCTC12871_01555.